Pathway: Carbon fixation in photosynthetic organisms - Haemophilus influenzae KR494 (serotype f)
KEGG pathway hik00710
Organism: Haemophilus influenzae KR494 (serotype f) (Prokaryotes > Bacteria > other Gammaproteobacteria > Haemophilus)
The steps and any description are KEGG's general ones. This genome's genes are matched to them by orthology.
Class: Metabolism > Energy metabolism

## CAM (Crassulacean acid metabolism), dark (module M00168, complete in this genome)
1) Phosphoenolpyruvate + CO2 => Oxaloacetate. Orthophosphate + Oxaloacetate <=> H2O + Phosphoenolpyruvate + CO2 (R00345, EC 4.1.1.31). Catalysed by phosphoenolpyruvate carboxylase: ppc (HifGL_001307).
2) Oxaloacetate => (S)-Malate. (S)-Malate + NAD+ <=> Oxaloacetate + NADH + H+ (R00342, EC 1.1.1.37). Catalysed by malate dehydrogenase: mdh (HifGL_000913).

## Reductive pentose phosphate cycle (Calvin cycle) (module M00165, partly present)
1) CO2 + D-Ribulose 1,5-bisphosphate => 3-Phospho-D-glycerate. Reaction R00024. No gene is listed for this step.
2) 3-Phospho-D-glycerate => 3-Phospho-D-glyceroyl phosphate. ATP + 3-Phospho-D-glycerate <=> ADP + 3-Phospho-D-glyceroyl phosphate (R01512, EC 2.7.2.3). Catalysed by phosphoglycerate kinase: pgk (HifGL_000325).
3) 3-Phospho-D-glyceroyl phosphate => D-Glyceraldehyde 3-phosphate. D-Glyceraldehyde 3-phosphate + Orthophosphate + NAD+ <=> 3-Phospho-D-glyceroyl phosphate + NADH + H+ (R01061, EC 1.2.1.12). Catalysed by glyceraldehyde 3-phosphate dehydrogenase (phosphorylating): gapA (HifGL_001424).
4) D-Glyceraldehyde 3-phosphate <=> Glycerone phosphate (R01015, EC 5.3.1.1). Catalysed by triosephosphate isomerase (TIM): tpiA (HifGL_000408).
5) D-Glyceraldehyde 3-phosphate + Glycerone phosphate => D-Fructose 1,6-bisphosphate. D-Fructose 1,6-bisphosphate <=> Glycerone phosphate + D-Glyceraldehyde 3-phosphate (R01068, EC 4.1.2.13). Catalysed by fructose-bisphosphate aldolase, class II: fba (HifGL_000326).
6) D-Fructose 1,6-bisphosphate => D-Fructose 6-phosphate. D-Fructose 1,6-bisphosphate + H2O <=> D-Fructose 6-phosphate + Orthophosphate (R00762, EC 3.1.3.11). Catalysed by fructose-1,6-bisphosphatase II: glpX (HifGL_000295); fructose-1,6-bisphosphatase I: fbp (HifGL_001316).
7) D-Fructose 6-phosphate + D-Glyceraldehyde 3-phosphate <=> D-Erythrose 4-phosphate + D-Xylulose 5-phosphate (R01067, EC 2.2.1.1). Catalysed by transketolase: tktA (HifGL_000642).
8) D-Erythrose 4-phosphate + Glycerone phosphate => Sedoheptulose 1,7-bisphosphate. Sedoheptulose 1,7-bisphosphate <=> Glycerone phosphate + D-Erythrose 4-phosphate (R01829, EC 4.1.2.13). Catalysed by fructose-bisphosphate aldolase, class II: fba.
9) From the product of step 7: D-Erythrose 4-phosphate + D-Fructose 6-phosphate => Sedoheptulose 7-phosphate + D-Glyceraldehyde 3-phosphate. Sedoheptulose 7-phosphate + D-Glyceraldehyde 3-phosphate <=> D-Erythrose 4-phosphate + D-Fructose 6-phosphate (R08575, EC 2.2.1.2). Catalysed by transaldolase: talB (HifGL_000790).
10) From the product of step 8: Sedoheptulose 1,7-bisphosphate => Sedoheptulose 7-phosphate. Reaction R01845. No gene is listed for this step.
11) Sedoheptulose 7-phosphate + D-Glyceraldehyde 3-phosphate <=> D-Ribose 5-phosphate + D-Xylulose 5-phosphate (R01641, EC 2.2.1.1). Catalysed by transketolase: tktA.
12) D-Ribose 5-phosphate <=> D-Ribulose 5-phosphate (R01056, EC 5.3.1.6). Catalysed by ribose 5-phosphate isomerase A: rpiA (HifGL_000135).
13) From the product of step 11: D-Xylulose 5-phosphate => D-Ribulose 5-phosphate. D-Ribulose 5-phosphate <=> D-Xylulose 5-phosphate (R01529, EC 5.1.3.1). Catalysed by ribulose-phosphate 3-epimerase: rpe (HifGL_000208).
14) D-Ribulose 5-phosphate => D-Ribulose 1,5-bisphosphate. Reaction R01523. No gene is listed for this step.

## Further reactions
Oxaloacetate => Phosphoenolpyruvate. ATP + Oxaloacetate <=> ADP + Phosphoenolpyruvate + CO2 (R00341, EC 4.1.1.49). Catalysed by phosphoenolpyruvate carboxykinase (ATP): pckA (HifGL_000484).
(S)-Malate <=> Pyruvate + CO2. (S)-Malate + NADP+ <=> Pyruvate + CO2 + NADPH + H+ (R00216, EC 1.1.1.40). Catalysed by malate dehydrogenase (oxaloacetate-decarboxylating)(NADP+): maeB (HifGL_000950).

## Modules complete in this genome
CAM (Crassulacean acid metabolism), dark (M00168)
